ZS_bin_17_pep (JianfengLiu1/Biohydrogen_GEMs_iMeta): Glycerophospholipid metabolism
Organism: an organism or community that the file does not name
54 reactions and 5 genes.
The model file names no subsystems; reactions are grouped by the subsystem or pathway that their identifiers have in BiGG, VMH, KEGG or MetaCyc, so a group may be only a fragment of its pathway.

reaction | equation | compartment | EC | gene rule | PMID
2AGPEAT120: 2-acyl-glycerophospho-ethanolamine acyltransferase (n-C12:0) | 2-Acyl-sn-glycero-3-phosphoethanolamine (n-C12:0) + ATP + Dodecanoate (n-C12:0) => AMP + Phosphatidylethanolamine (didodecanoyl, n-C12:0) + Diphosphate | cytosol | - | ZS_bin_17_GM001574 | -
2AGPEAT140: 2-acyl-glycerophospho-ethanolamine acyltransferase (n-C14:0) | 2-Acyl-sn-glycero-3-phosphoethanolamine (n-C14:0) + ATP + Tetradecanoate (n-C14:0) => AMP + Phosphatidylethanolamine (ditetradecanoyl, n-C14:0) + Diphosphate | cytosol | - | ZS_bin_17_GM001574 | -
2AGPEAT141: 2-acyl-glycerophospho-ethanolamine acyltransferase (n-C14:1) | 2-Acyl-sn-glycero-3-phosphoethanolamine (n-C14:1) + ATP + Tetradecenoate (n-C14:1) => AMP + Phosphatidylethanolamine (ditetradec-7-enoyl, n-C14:1) + Diphosphate | cytosol | - | ZS_bin_17_GM001574 | -
2AGPEAT160: 2-acyl-glycerophospho-ethanolamine acyltransferase (n-C16:0) | 2-Acyl-sn-glycero-3-phosphoethanolamine (n-C16:0) + ATP + Hexadecanoate (n-C16:0) => AMP + Phosphatidylethanolamine (dihexadecanoyl, n-C16:0) + Diphosphate | cytosol | 2.3.1.40 | ZS_bin_17_GM001574 | -
2AGPEAT180: 2-acyl-glycerophospho-ethanolamine acyltransferase (n-C18:0) | 2-Acyl-sn-glycero-3-phosphoethanolamine (n-C18:0) + ATP + Octadecanoate (n-C18:0) => AMP + Phosphatidylethanolamine (dioctadecanoyl, n-C18:0) + Diphosphate | cytosol | 2.3.1.40 | ZS_bin_17_GM001574 | -
2AGPEAT181: 2-acyl-glycerophospho-ethanolamine acyltransferase (n-C18:1) | 2-Acyl-sn-glycero-3-phosphoethanolamine (n-C18:1) + ATP + Octadecenoate (n-C18:1) => AMP + Phosphatidylethanolamine (dioctadec-11-enoyl, n-C18:1) + Diphosphate | cytosol | - | ZS_bin_17_GM001574 | -
2AGPGAT140: 2-acyl-glycerophospho-glycerol acyltransferase (n-C14:0) | 2-Acyl-sn-glycero-3-phosphoglycerol (n-C14:0) + ATP + Tetradecanoate (n-C14:0) => AMP + Phosphatidylglycerol (ditetradecanoyl, n-C14:0) + Diphosphate | cytosol | - | ZS_bin_17_GM001574 | -
2AGPGAT141: 2-acyl-glycerophospho-glycerol acyltransferase (n-C14:1) | 2-Acyl-sn-glycero-3-phosphoglycerol (n-C14:1) + ATP + Tetradecenoate (n-C14:1) => AMP + Phosphatidylglycerol (ditetradec-7-enoyl, n-C14:1) + Diphosphate | cytosol | - | ZS_bin_17_GM001574 | -
2AGPGAT160: 2-acyl-glycerophospho-glycerol acyltransferase (n-C16:0) | 2-Acyl-sn-glycero-3-phosphoglycerol (n-C16:0) + ATP + Hexadecanoate (n-C16:0) => AMP + Phosphatidylglycerol (dihexadecanoyl, n-C16:0) + Diphosphate | cytosol | - | ZS_bin_17_GM001574 | -
2AGPGAT180: 2-acyl-glycerophospho-glycerol acyltransferase (n-C18:0) | 2-Acyl-sn-glycero-3-phosphoglycerol (n-C18:0) + ATP + Octadecanoate (n-C18:0) => AMP + Phosphatidylglycerol (dioctadecanoyl, n-C18:0) + Diphosphate | cytosol | - | ZS_bin_17_GM001574 | -
2AGPGAT181: 2-acyl-glycerophospho-glycerol acyltransferase (n-C18:1) | 2-Acyl-sn-glycero-3-phosphoglycerol (n-C18:1) + ATP + Octadecenoate (n-C18:1) => AMP + Phosphatidylglycerol (dioctadec-11-enoyl, n-C18:1) + Diphosphate | cytosol | - | ZS_bin_17_GM001574 | -
DAGK120: Diacylglycerol kinase (n-C12:0) | 1,2-Diacyl-sn-glycerol (didodecanoyl, n-C12:0) + ATP => ADP + H+ + 1,2-didodecanoyl-sn-glycerol 3-phosphate | cytosol | - | - | -
DASYN120: CDP-diacylglycerol synthetase (n-C12:0) | CTP + H+ + 1,2-didodecanoyl-sn-glycerol 3-phosphate => CDP-1,2-didodecanoylglycerol + Diphosphate | cytosol | 2.7.7.41 | ZS_bin_17_GM000917 | -
PGSA120: Phosphatidylglycerol synthase (n-C12:0) | CDP-1,2-didodecanoylglycerol + Glycerol 3-phosphate => CMP + H+ + Phosphatidylglycerophosphate (didodecanoyl, n-C12:0) | cytosol | 2.7.8.5 | - | -
PGPP120: Phosphatidylglycerol phosphate phosphatase (n-C14:0) | H2O + Phosphatidylglycerophosphate (didodecanoyl, n-C12:0) => Phosphatidylglycerol (didodecanoyl, n-C12:0) + Phosphate | cytosol | 3.1.3.27 | - | -
DAGK140: Diacylglycerol kinase (n-C14:0) | 1,2-Diacyl-sn-glycerol (ditetradecanoyl, n-C14:0) + ATP => ADP + H+ + 1,2-ditetradecanoyl-sn-glycerol 3-phosphate | cytosol | - | - | -
DASYN140: CDP-diacylglycerol synthetase (n-C14:0) | CTP + H+ + 1,2-ditetradecanoyl-sn-glycerol 3-phosphate => CDP-1,2-ditetradecanoylglycerol + Diphosphate | cytosol | 2.7.7.41 | ZS_bin_17_GM000917 | -
PGSA140: Phosphatidylglycerol synthase (n-C14:0) | CDP-1,2-ditetradecanoylglycerol + Glycerol 3-phosphate => CMP + H+ + Phosphatidylglycerophosphate (ditetradecanoyl, n-C14:0) | cytosol | - | - | -
G3PD1ir: Glycerol 3 phosphate dehydrogenase  NAD | Dihydroxyacetone phosphate + H+ + Nicotinamide adenine dinucleotide - reduced <=> Glycerol 3-phosphate + Nicotinamide adenine dinucleotide | cytosol | 1.1.1.8, 1.1.1.94 | ZS_bin_17_GM000388 | -
G3PAT161: Glycerol-3-phosphate acyltransferase (C16:1) | Glycerol 3-phosphate + Cis-hexadec-9-enoyl-[acyl-carrier protein] (n-C16:1) => 1-hexadec-9-enoyl-sn-glycerol 3-phosphate + Acyl carrier protein | cytosol | 2.3.1.15 | - | -
AGPAT161: 1-hexadec-7-enoyl-sn-glycerol 3-phosphate O-acyltransferase (n-C16:1) | 1-hexadec-9-enoyl-sn-glycerol 3-phosphate + Cis-hexadec-9-enoyl-[acyl-carrier protein] (n-C16:1) => Acyl carrier protein + 1,2-dihexadec-9-enoyl-sn-glycerol 3-phosphate | cytosol | 2.3.1.51 | - | -
DASYN161: CDP-diacylglycerol synthetase (n-C16:1) | CTP + H+ + 1,2-dihexadec-9-enoyl-sn-glycerol 3-phosphate => CDP-1,2-dihexadec-9-enoylglycerol + Diphosphate | cytosol | 2.7.7.41 | ZS_bin_17_GM000917 | -
PGSA161: Phosphatidylglycerol synthase (n-C16:1) | CDP-1,2-dihexadec-9-enoylglycerol + Glycerol 3-phosphate => CMP + H+ + Phosphatidylglycerophosphate (dihexadec-9-enoyl, n-C16:1) | cytosol | 2.7.8.5 | - | -
PSSA161: Phosphatidylserine syntase (n-C16:1) | CDP-1,2-dihexadec-9-enoylglycerol + L-Serine => CMP + H+ + Phosphatidylserine (dihexadec-9-enoyl, n-C16:1) | cytosol | 2.7.8.8 | - | -
PSD161: Phosphatidylserine decarboxylase (n-C16:1) | H+ + Phosphatidylserine (dihexadec-9-enoyl, n-C16:1) => CO2 + Phosphatidylethanolamine (dihexadec-9enoyl, n-C16:1) | cytosol | 4.1.1.65 | ZS_bin_17_GM000533 | -
LPLIPAL2E161: Lysophospholipase L2 (2-acylglycerophosphoethanolamine, n-C16:1) | 2-Acyl-sn-glycero-3-phosphoethanolamine (n-C16:1) + H2O => Sn-Glycero-3-phosphoethanolamine + H+ + Hexadecenoate (n-C16:1) | cytosol | - | - | -
GPDDA2: Glycerophosphodiester phosphodiesterase (Glycerophosphoethanolamine) | Sn-Glycero-3-phosphoethanolamine + H2O => Ethanolamine + Glycerol 3-phosphate + H+ | cytosol | 3.1.4.2, 3.1.4.46 | ZS_bin_17_GM000894 | -
2AGPEAT161: 2-acyl-glycerophospho-ethanolamine acyltransferase (n-C16:1) | 2-Acyl-sn-glycero-3-phosphoethanolamine (n-C16:1) + ATP + Hexadecenoate (n-C16:1) => AMP + Phosphatidylethanolamine (dihexadec-9enoyl, n-C16:1) + Diphosphate | cytosol | - | ZS_bin_17_GM001574 | -
2AGPGAT161: 2-acyl-glycerophospho-glycerol acyltransferase (n-C16:1) | 2-Acyl-sn-glycero-3-phosphoglycerol (n-C16:1) + ATP + Hexadecenoate (n-C16:1) => AMP + Phosphatidylglycerol (dihexadec-9-enoyl, n-C16:1) + Diphosphate | cytosol | - | ZS_bin_17_GM001574 | -
LPLIPAL2G161: Lysophospholipase L2 (2-acylglycerophosphoglycerol, n-C16:1) | 2-Acyl-sn-glycero-3-phosphoglycerol (n-C16:1) + H2O => Glycerophosphoglycerol + H+ + Hexadecenoate (n-C16:1) | cytosol | - | - | -
GPDDA4: Glycerophosphodiester phosphodiesterase (Glycerophosphoglycerol) | Glycerophosphoglycerol + H2O => Glycerol 3-phosphate + Glycerol + H+ | cytosol | 3.1.4.46 | ZS_bin_17_GM000894 | -
PGPP120pp: Phosphatidylglycerol phosphate phosphatase (periplasm, n-C14:0) | H2O + Phosphatidylglycerophosphate (didodecanoyl, n-C12:0) => Phosphatidylglycerol (didodecanoyl, n-C12:0) + Phosphate | periplasm | 3.1.3.27 | - | -
CLPNS120pp: Cardiolipin synthase (periplasmic, n-C12:0) | 2 Phosphatidylglycerol (didodecanoyl, n-C12:0) <=> Cardiolipin (tetradodecanoyl, n-C12:0) + Glycerol | periplasm | - | - | -
CLPNH120pp: Cardiolipin hydrolase (periplasm, n-C12:0) | Cardiolipin (tetradodecanoyl, n-C12:0) + H2O => H+ + 1,2-didodecanoyl-sn-glycerol 3-phosphate + Phosphatidylglycerol (didodecanoyl, n-C12:0) | periplasm | - | - | -
PAPA120pp: Phosphatidate phosphatase (periplasmic, n-C12:0) | H2O + 1,2-didodecanoyl-sn-glycerol 3-phosphate => 1,2-Diacyl-sn-glycerol (didodecanoyl, n-C12:0) + Phosphate | periplasm | - | - | -
CLPNS140pp: Cardiolipin synthase (periplasmic, n-C14:0) | 2 Phosphatidylglycerol (ditetradecanoyl, n-C14:0) <=> Cardiolipin (tetratetradecanoyl, n-C14:0) + Glycerol | periplasm | - | - | -
CLPNH140pp: Cardiolipin hydrolase (periplasm, n-C14:0) | Cardiolipin (tetratetradecanoyl, n-C14:0) + H2O => H+ + 1,2-ditetradecanoyl-sn-glycerol 3-phosphate + Phosphatidylglycerol (ditetradecanoyl, n-C14:0) | periplasm | - | - | -
PAPA140pp: Phosphatidate phosphatase (periplasmic, n-C14:0) | H2O + 1,2-ditetradecanoyl-sn-glycerol 3-phosphate => 1,2-Diacyl-sn-glycerol (ditetradecanoyl, n-C14:0) + Phosphate | periplasm | - | - | -
PLIPA1G140pp: Phospholipase A1 (phosphatidylglycerol, n-C14:0) (periplasm) | H2O + Phosphatidylglycerol (ditetradecanoyl, n-C14:0) => 2-Acyl-sn-glycero-3-phosphoglycerol (n-C14:0) + H+ + Tetradecanoate (n-C14:0) | periplasm | - | - | -
PGPP140pp: Phosphatidylglycerol phosphate phosphatase (periplasm, n-C14:0) | H2O + Phosphatidylglycerophosphate (ditetradecanoyl, n-C14:0) => Phosphatidylglycerol (ditetradecanoyl, n-C14:0) + Phosphate | periplasm | - | - | -
PGPP161pp: Phosphatidylglycerol phosphate phosphatase (periplasm, n-C16:1) | H2O + Phosphatidylglycerophosphate (dihexadec-9-enoyl, n-C16:1) => Phosphatidylglycerol (dihexadec-9-enoyl, n-C16:1) + Phosphate | periplasm | 3.1.3.27 | - | -
PLIPA1G161pp: Phospholipase A1 (phosphatidylglycerol, n-C16:1) (periplasm) | H2O + Phosphatidylglycerol (dihexadec-9-enoyl, n-C16:1) => 2-Acyl-sn-glycero-3-phosphoglycerol (n-C16:1) + H+ + Hexadecenoate (n-C16:1) | periplasm | - | - | -
PLIPA1E120pp: Phospholipase A1 (phosphatidylethanolamine, n-C12:0) (periplasm) | H2O + Phosphatidylethanolamine (didodecanoyl, n-C12:0) => 2-Acyl-sn-glycero-3-phosphoethanolamine (n-C12:0) + Dodecanoate (n-C12:0) + H+ | periplasm | - | - | -
PLIPA1E140pp: Phospholipase A1 (phosphatidylethanolamine, n-C14:0) (periplasm) | H2O + Phosphatidylethanolamine (ditetradecanoyl, n-C14:0) => 2-Acyl-sn-glycero-3-phosphoethanolamine (n-C14:0) + H+ + Tetradecanoate (n-C14:0) | periplasm | - | - | -
PLIPA1E141pp: Phospholipase A1 (phosphatidylethanolamine, n-C14:1) (periplasm) | H2O + Phosphatidylethanolamine (ditetradec-7-enoyl, n-C14:1) => 2-Acyl-sn-glycero-3-phosphoethanolamine (n-C14:1) + H+ + Tetradecenoate (n-C14:1) | periplasm | - | - | -
PLIPA1E160pp: Phospholipase A1 (phosphatidylethanolamine, n-C16:0) (periplasm) | H2O + Phosphatidylethanolamine (dihexadecanoyl, n-C16:0) => 2-Acyl-sn-glycero-3-phosphoethanolamine (n-C16:0) + H+ + Hexadecanoate (n-C16:0) | periplasm | 3.1.1.32 | - | -
PLIPA1E161pp: Phospholipase A1 (phosphatidylethanolamine, n-C16:1) (periplasm) | H2O + Phosphatidylethanolamine (dihexadec-9enoyl, n-C16:1) => 2-Acyl-sn-glycero-3-phosphoethanolamine (n-C16:1) + H+ + Hexadecenoate (n-C16:1) | periplasm | - | - | -
PLIPA1E180pp: Phospholipase A1 (phosphatidylethanolamine, n-C18:0) (periplasm) | H2O + Phosphatidylethanolamine (dioctadecanoyl, n-C18:0) => 2-Acyl-sn-glycero-3-phosphoethanolamine (n-C18:0) + H+ + Octadecanoate (n-C18:0) | periplasm | 3.1.1.32 | - | -
PLIPA1E181pp: Phospholipase A1 (phosphatidylethanolamine, n-C18:1) (periplasm) | H2O + Phosphatidylethanolamine (dioctadec-11-enoyl, n-C18:1) => 2-Acyl-sn-glycero-3-phosphoethanolamine (n-C18:1) + H+ + Octadecenoate (n-C18:1) | periplasm | - | - | -
PLIPA1G141pp: Phospholipase A1 (phosphatidylglycerol, n-C14:1) (periplasm) | H2O + Phosphatidylglycerol (ditetradec-7-enoyl, n-C14:1) => 2-Acyl-sn-glycero-3-phosphoglycerol (n-C14:1) + H+ + Tetradecenoate (n-C14:1) | periplasm | - | - | -
PLIPA1G160pp: Phospholipase A1 (phosphatidylglycerol, n-C16:0) (periplasm) | H2O + Phosphatidylglycerol (dihexadecanoyl, n-C16:0) => 2-Acyl-sn-glycero-3-phosphoglycerol (n-C16:0) + H+ + Hexadecanoate (n-C16:0) | periplasm | - | - | -
PLIPA1G180pp: Phospholipase A1 (phosphatidylglycerol, n-C18:0) (periplasm) | H2O + Phosphatidylglycerol (dioctadecanoyl, n-C18:0) => 2-Acyl-sn-glycero-3-phosphoglycerol (n-C18:0) + H+ + Octadecanoate (n-C18:0) | periplasm | - | - | -
PLIPA1G181pp: Phospholipase A1 (phosphatidylglycerol, n-C18:1) (periplasm) | H2O + Phosphatidylglycerol (dioctadec-11-enoyl, n-C18:1) => 2-Acyl-sn-glycero-3-phosphoglycerol (n-C18:1) + H+ + Octadecenoate (n-C18:1) | periplasm | - | - | -
SO3R: Sulfite reductase | 5 H+ + 3 Nicotinamide adenine dinucleotide - reduced + Sulfite => 3 H2O + Hydrogen sulfide + 3 Nicotinamide adenine dinucleotide | cytosol | - | - | -